Valine, leucine and isoleucine biosynthesis - Methanocaldococcus lauensis SG7
KEGG pathway mesg00290
Organism: Methanocaldococcus lauensis SG7 (Prokaryotes > Archaea > Methanobacteriota > Methanocaldococcus)
Genes are placed on KEGG's reference pathway by orthology. The organism may not use every step.
Class: Metabolism > Amino acid metabolism

[Valine/isoleucine biosynthesis, pyruvate => valine / 2-oxobutanoate => isoleucine (module M00019, complete in this genome)]
Step 1: Pyruvate => (S)-2-Acetolactate. (S)-2-Acetolactate + CO2 <=> 2 Pyruvate (R00226, EC 2.2.1.6). Catalysed by acetolactate synthase I/II/III large subunit: MLAUSG7_0434, ilvB (MLAUSG7_1493); acetolactate synthase I/III small subunit: ilvH (MLAUSG7_1317).
Step 2: (S)-2-Acetolactate <=> 3-Hydroxy-3-methyl-2-oxobutanoic acid (R05071, EC 1.1.1.86). Catalysed by ketol-acid reductoisomerase: ilvC (MLAUSG7_1616).
Step 3: 3-Hydroxy-3-methyl-2-oxobutanoic acid <=> (R)-2,3-Dihydroxy-3-methylbutanoate. (R)-2,3-Dihydroxy-3-methylbutanoate + NADP+ <=> 3-Hydroxy-3-methyl-2-oxobutanoic acid + NADPH + H+ (R04440, EC 1.1.1.86). Catalysed by ketol-acid reductoisomerase: ilvC.
Alternative to steps 2-3: (S)-2-Acetolactate => (R)-2,3-Dihydroxy-3-methylbutanoate. (R)-2,3-Dihydroxy-3-methylbutanoate + NADP+ <=> (S)-2-Acetolactate + NADPH + H+ (R04439, EC 1.1.1.86). Catalysed by ketol-acid reductoisomerase: ilvC.
Step 4: (R)-2,3-Dihydroxy-3-methylbutanoate => 3-Methyl-2-oxobutanoic acid. (R)-2,3-Dihydroxy-3-methylbutanoate <=> 3-Methyl-2-oxobutanoic acid + H2O (R04441, EC 4.2.1.9). Catalysed by dihydroxy-acid dehydratase: ilvD (MLAUSG7_0142).
Step 5: 3-Methyl-2-oxobutanoic acid => L-Valine. L-Valine + 2-Oxoglutarate <=> 3-Methyl-2-oxobutanoic acid + L-Glutamate (R01214, EC 2.6.1.42). Catalysed by branched-chain amino acid aminotransferase: ilvE (MLAUSG7_1262).
Step 6: New starting compound: 2-Oxobutanoate => (S)-2-Aceto-2-hydroxybutanoate. Pyruvate + 2-Oxobutanoate <=> (S)-2-Aceto-2-hydroxybutanoate + CO2 (R08648, EC 2.2.1.6). Catalysed by acetolactate synthase I/II/III large subunit: MLAUSG7_0434, ilvB; acetolactate synthase I/III small subunit: ilvH.
Step 7: (S)-2-Aceto-2-hydroxybutanoate <=> (R)-3-Hydroxy-3-methyl-2-oxopentanoate (R05069, EC 1.1.1.86). Catalysed by ketol-acid reductoisomerase: ilvC.
Step 8: (R)-3-Hydroxy-3-methyl-2-oxopentanoate <=> (R)-2,3-Dihydroxy-3-methylpentanoate. (R)-2,3-Dihydroxy-3-methylpentanoate + NADP+ <=> (R)-3-Hydroxy-3-methyl-2-oxopentanoate + NADPH + H+ (R05068, EC 1.1.1.86). Catalysed by ketol-acid reductoisomerase: ilvC.
Step 9: (R)-2,3-Dihydroxy-3-methylpentanoate => (S)-3-Methyl-2-oxopentanoic acid. (R)-2,3-Dihydroxy-3-methylpentanoate <=> (S)-3-Methyl-2-oxopentanoic acid + H2O (R05070, EC 4.2.1.9). Catalysed by dihydroxy-acid dehydratase: ilvD.
Step 10: (S)-3-Methyl-2-oxopentanoic acid => L-Isoleucine. L-Isoleucine + 2-Oxoglutarate <=> (S)-3-Methyl-2-oxopentanoic acid + L-Glutamate (R02199, EC 2.6.1.42). Catalysed by branched-chain amino acid aminotransferase: ilvE.

[Isoleucine biosynthesis, pyruvate => 2-oxobutanoate (module M00535, complete in this genome)]
Step 1: Pyruvate => (R)-2-Methylmalate. Acetyl-CoA + Pyruvate + H2O <=> (R)-2-Methylmalate + CoA (R07399, EC 2.3.3.21). Catalysed by (R)-citramalate synthase: cimA (MLAUSG7_1486).
Step 2: (R)-2-Methylmalate => 2-Methylmaleate. (R)-2-Methylmalate <=> 2-Methylmaleate + H2O (R03896, EC 4.2.1.35). Catalysed by 3-isopropylmalate/(R)-2-methylmalate dehydratase large subunit: leuC (MLAUSG7_0717); 3-isopropylmalate/(R)-2-methylmalate dehydratase small subunit: leuD (MLAUSG7_0143).
Step 3: 2-Methylmaleate => D-erythro-3-Methylmalate. 2-Methylmaleate + H2O <=> D-erythro-3-Methylmalate (R03898, EC 4.2.1.35). Catalysed by 3-isopropylmalate/(R)-2-methylmalate dehydratase large subunit: leuC; 3-isopropylmalate/(R)-2-methylmalate dehydratase small subunit: leuD.
Step 4: D-erythro-3-Methylmalate => 2-Oxobutanoate. 2-Oxobutanoate + CO2 + NADH + H+ <=> D-erythro-3-Methylmalate + NAD+ (R00994, EC 1.1.1.85). Catalysed by 3-isopropylmalate dehydrogenase: leuB (MLAUSG7_0427).

[Leucine biosynthesis, 2-oxoisovalerate => 2-oxoisocaproate (module M00432, complete in this genome)]
Step 1: 3-Methyl-2-oxobutanoic acid + Acetyl-CoA => alpha-Isopropylmalate. alpha-Isopropylmalate + CoA <=> Acetyl-CoA + 3-Methyl-2-oxobutanoic acid + H2O (R01213, EC 2.3.3.13). Catalysed by 2-isopropylmalate synthase: leuA (MLAUSG7_1067).
Step 2: alpha-Isopropylmalate <=> (2R,3S)-3-Isopropylmalate. alpha-Isopropylmalate <=> 2-Isopropylmaleate + H2O (R03968, EC 4.2.1.33). Catalysed by 3-isopropylmalate/(R)-2-methylmalate dehydratase large subunit: leuC; 3-isopropylmalate/(R)-2-methylmalate dehydratase small subunit: leuD. Then: (2R,3S)-3-Isopropylmalate <=> 2-Isopropylmaleate + H2O (R04001, EC 4.2.1.33). Catalysed by 3-isopropylmalate/(R)-2-methylmalate dehydratase large subunit: leuC; 3-isopropylmalate/(R)-2-methylmalate dehydratase small subunit: leuD.
Step 3: (2R,3S)-3-Isopropylmalate => 4-Methyl-2-oxopentanoate. (2R,3S)-3-Isopropylmalate + NAD+ <=> (2S)-2-Isopropyl-3-oxosuccinate + NADH + H+ (R04426, EC 1.1.1.85). Catalysed by 3-isopropylmalate dehydrogenase: leuB. Then: 4-Methyl-2-oxopentanoate + CO2 <=> (2S)-2-Isopropyl-3-oxosuccinate (R01652). Non-enzymatic.

[Further reactions]
L-Leucine <=> 4-Methyl-2-oxopentanoate. L-Leucine + 2-Oxoglutarate <=> 4-Methyl-2-oxopentanoate + L-Glutamate (R01090, EC 2.6.1.42). Catalysed by branched-chain amino acid aminotransferase: ilvE.

[Modules complete in this genome]
Valine/isoleucine biosynthesis, pyruvate => valine / 2-oxobutanoate => isoleucine (M00019)
Isoleucine biosynthesis, pyruvate => 2-oxobutanoate (M00535)
Leucine biosynthesis, 2-oxoisovalerate => 2-oxoisocaproate (M00432)
